# D-Amino acid metabolism - Enterobacter hormaechei CAV1176
KEGG pathway ehm00470
Organism: Enterobacter hormaechei CAV1176 (Prokaryotes > Bacteria > Enterobacteria > Enterobacter)
Projected from a reference pathway through KEGG orthologs, so not all of it need apply to this organism.
Class: Metabolism > Metabolism of other amino acids

## Reactions
- L-Arginine <=> D-Arginine (R00567, EC 5.1.1.10). Catalysed by amino-acid racemase: AB284_07565.
- L-Alanine <=> D-Alanine (R00401, EC 5.1.1.1). Catalysed by alanine racemase: AB284_12485, alr (AB284_23535).
- D-Alanine => D-Alanyl-D-alanine. ATP + 2 D-Alanine <=> ADP + Orthophosphate + D-Alanyl-D-alanine (R01150, EC 6.3.2.4). Catalysed by D-alanine-D-alanine ligase: AB284_20325, ddl (AB284_21290).
- L-Glutamine <=> D-Glutamine (R00579, EC 5.1.1.10). Catalysed by amino-acid racemase: AB284_07565.
- D-Glutamine => D-Glutamate. D-Glutamine + H2O <=> D-Glutamate + Ammonia (R01579, EC 3.5.1.2). Catalysed by glutaminase: AB284_14260.
- D-Glutamate => UDP-N-acetylmuramoyl-L-alanyl-D-glutamate. ATP + UDP-N-acetylmuramoyl-L-alanine + D-Glutamate <=> ADP + Orthophosphate + UDP-N-acetylmuramoyl-L-alanyl-D-glutamate (R02783, EC 6.3.2.9). Catalysed by UDP-N-acetylmuramoylalanine--D-glutamate ligase: murD (AB284_21310).
- N-Acetyl-D-glutamate <=> N-Acetyl-L-glutamate (R13097, EC 5.1.1.25). Catalysed by L-Ala-D/L-Glu epimerase / N-acetyl-D-glutamate racemase: AB284_13395.
- L-Glutamate <=> D-Glutamate (R00260, EC 5.1.1.3). Catalysed by glutamate racemase: AB284_04935.
- L-Serine <=> D-Serine (R00589, EC 5.1.1.10). Catalysed by amino-acid racemase: AB284_07565.
- D-Serine <=> Pyruvate. D-Serine <=> Pyruvate + Ammonia (R00221, EC 4.3.1.18). Catalysed by D-serine dehydratase: AB284_02365.
- L-Ornithine <=> D-Ornithine (R00672, EC 5.1.1.10). Catalysed by amino-acid racemase: AB284_07565.
- D-Phenylalanine => Phenylpyruvate. D-Phenylalanine + H2O + Quinone <=> Phenylpyruvate + Ammonia + Hydroquinone (R01374, EC 1.4.5.1). Catalysed by D-amino-acid dehydrogenase: AB284_12480.
- L-Cysteine <=> D-Cysteine (R00903, EC 5.1.1.10). Catalysed by amino-acid racemase: AB284_07565.
- D-Cysteine => Pyruvate. D-Cysteine + H2O <=> Hydrogen sulfide + Ammonia + Pyruvate (R01874, EC 4.4.1.15). Catalysed by D-cysteine desulfhydrase: AB284_11490.
- LL-2,6-Diaminoheptanedioate <=> meso-2,6-Diaminoheptanedioate (R02735, EC 5.1.1.7). Catalysed by diaminopimelate epimerase: dapF (AB284_01165).
- meso-2,6-Diaminoheptanedioate => L-Lysine. meso-2,6-Diaminoheptanedioate <=> L-Lysine + CO2 (R00451, EC 4.1.1.20). Catalysed by diaminopimelate decarboxylase: AB284_07575.
- L-Lysine <=> D-Lysine (R00460, EC 5.1.1.10). Catalysed by amino-acid racemase: AB284_07565.
